Thiamine metabolism in Phaeobacter gallaeciensis DSM 26640
Subsystem of KBase model GCF_000511385.1, a genome-scale metabolic model of Phaeobacter gallaeciensis DSM 26640. It holds 7 reactions and 5 genes.
The model file names no subsystems; reactions are grouped by the subsystem or pathway that their identifiers have in BiGG, VMH, KEGG or MetaCyc, so a group may be only a fragment of its pathway.

1. ATP:4-amino-5-hydroxymethyl-2-methylpyrimidine 5-phosphotransferase, EC 2.7.1.49
   ATP + Toxopyrimidine <=> ADP + H+ + 4-Amino-5-phosphomethyl-2-methylpyrimidine  (cytosol)
   Genes: thiD
   KEGG R03471

2. ATP:4-amino-2-methyl-5-phosphomethylpyrimidine phosphotransferase, EC 2.7.4.7
   ATP + H+ + 4-Amino-5-phosphomethyl-2-methylpyrimidine <=> ADP + 4-Amino-2-methyl-5-diphosphomethylpyrimidine  (cytosol)
   Genes: thiD
   KEGG R04509

3. 2-methyl-4-amino-5-hydroxymethylpyrimidine-diphosphate:4-methyl-5-(2-phosphoethyl)-thiazole 2-methyl-4-aminopyridine-5-methenyltransferase, EC 2.5.1.3
   4-Methyl-5--2-phosphoethyl-thiazole + 4-Amino-2-methyl-5-diphosphomethylpyrimidine <=> PPi + Thiamine phosphate  (cytosol)
   Genes: GAL_RS12630
   KEGG R03223

4. ATP:thiamin-phosphate phosphotransferase, EC 2.7.4.16
   ATP + H+ + Thiamine phosphate => ADP + TPP  (cytosol)
   KEGG R00617

5. ATP:thiamine diphosphotransferase, EC 2.7.6.2
   ATP + Thiamin <=> AMP + TPP + H+  (cytosol)
   Genes: GAL_RS04940
   KEGG R00619

6. glycine oxidase, EC 1.4.3.19
   Glycine => 3 H+ + Iminoglycine  (cytosol)
   Genes: GAL_RS12615
   KEGG R07463

7. 1-Deoxy-D-xylulose-5-phosphate pyruvate-lyase (carboxylating), EC 2.2.1.7
   Pyruvate + H+ + Glyceraldehyde3-phosphate => CO2 + 1-deoxy-D-xylulose5-phosphate  (cytosol)
   Genes: dxs
   KEGG R05636

Genes: GAL_RS12630, thiD, GAL_RS12615, GAL_RS04940, dxs